model_modified (SysBioChalmers/EnzymeConstrained_humanModels): Beta oxidation of unsaturated fatty acids (n-7) (peroxisomal)
Organism: Homo sapiens
8 reactions and 9 genes.

reaction | equation | compartment | EC | gene rule | PMID
HMR_3356 | (13Z)-eicosenoyl-CoA + O2 => H2O2 + trans,cis-2,13-eicosadienoyl-CoA | peroxisome | 1.3.3.6 | ACOX3 or ACOX1 | -
HMR_3357 | H2O + trans,cis-2,13-eicosadienoyl-CoA => 3(S)-hydroxy-13-cis-eicosenoyl-CoA | peroxisome | 4.2.1.17 | HADHA and EHHADH and ECI1 and ECI2 | -
HMR_3358 | 3(S)-hydroxy-13-cis-eicosenoyl-CoA + NAD+ => 3-oxo-13-cis-eicosenoyl-CoA + H+ + NADH | peroxisome | 1.1.1.35, 1.1.1.211 | ACAA1 and EHHADH and HSD17B4 | -
HMR_3359 | 3-oxo-13-cis-eicosenoyl-CoA + CoA => acetyl-CoA + cis-vaccenoyl-CoA | peroxisome | 2.3.1.16 | ACAA1 and MYO5B | -
HMR_3360 | cis-vaccenoyl-CoA + O2 => H2O2 + trans,cis-octadeca-2,11-dienoyl-CoA | peroxisome | 1.3.3.6 | ACOX3 or ACOX1 | -
HMR_3361 | H2O + trans,cis-octadeca-2,11-dienoyl-CoA => (S)-3-hydroxy-11-cis-octadecenoyl-CoA | peroxisome | 4.2.1.17 | HADHA and EHHADH and ECI1 and ECI2 | -
HMR_3362 | (S)-3-hydroxy-11-cis-octadecenoyl-CoA + NAD+ => 3-oxo-11-cis-octadecenoyl-CoA + H+ + NADH | peroxisome | 1.1.1.35, 1.1.1.211 | ACAA1 and EHHADH and HSD17B4 | -
HMR_3363 | 3-oxo-11-cis-octadecenoyl-CoA + CoA => acetyl-CoA + palmitoleoyl-CoA | peroxisome | 2.3.1.16 | ACAA1 and MYO5B | -